One subsystem of AGORA 1.03 Anaerococcus vaginalis ATCC 51170, a genome-scale metabolic model of Anaerococcus vaginalis ATCC 51170: 9 reactions and 8 genes.

1. Phosphoribosylaminoimidazolecarboxamide Formyltransferase, EC 2.1.2.3
   10-Formyltetrahydrofolate + 5-Amino-1-(5-Phospho-D-ribosyl)imidazole-4-carboxamide <-> 5-Formamido-1-(5-phospho-D-ribosyl)imidazole-4-carboxamide + 5,6,7,8-Tetrahydrofolate  (cytosol)
   Genes: 655811.4.peg.1264

2. IMP Cyclohydrolase, EC 2.1.2.3, 3.5.4.10
   H2O + IMP <-> 5-Formamido-1-(5-phospho-D-ribosyl)imidazole-4-carboxamide  (cytosol)
   Genes: 655811.4.peg.1264

3. Glutamine Phosphoribosyldiphosphate Amidotransferase, EC 2.4.2.14
   L-glutamine + H2O + 5-Phospho-alpha-D-ribose 1-diphosphate -> L-glutamate(1-) + Diphosphate + 5-Phospho-beta-D-ribosylamine  (cytosol)
   Genes: 655811.4.peg.1338

4. phosphoribosylglycinamide synthetase
   ATP + Glycine + 5-Phospho-beta-D-ribosylamine -> ADP + N1-(5-Phospho-D-ribosyl)glycinamide + H+ + phosphate  (cytosol)
   Genes: 655811.4.peg.1341

5. phosphoribosylglycinamide formyltransferase, irreversible
   10-Formyltetrahydrofolate + N1-(5-Phospho-D-ribosyl)glycinamide -> N2-Formyl-N1-(5-phospho-D-ribosyl)glycinamide + H+ + 5,6,7,8-Tetrahydrofolate  (cytosol)
   Genes: 655811.4.peg.1340

6. Phosphoribosylformylglycinamidine Synthase, EC 6.3.5.3
   ATP + N2-Formyl-N1-(5-phospho-D-ribosyl)glycinamide + L-glutamine + H2O -> ADP + 2-(Formamido)-N1-(5-phospho-D-ribosyl)acetamidine + L-glutamate(1-) + H+ + phosphate  (cytosol)
   Genes: 655811.4.peg.1265

7. phosphoribosylaminoimidazole synthase, EC 6.3.3.1
   ATP + 2-(Formamido)-N1-(5-phospho-D-ribosyl)acetamidine -> ADP + 5-amino-1-(5-phospho-D-ribosyl)imidazole + 2 H+ + phosphate  (cytosol)
   Genes: 655811.4.peg.1339

8. Phosphoribosylaminoimidazole carboxylase
   5-amino-1-(5-phospho-D-ribosyl)imidazole + ATP + Bicarbonate -> 5-amino-1-(5-phospho-D-ribosyl)imidazole-4-carboxylate + ADP + H+ + phosphate  (cytosol)
   Genes: 655811.4.peg.1337

9. phosphoribosylaminoimidazolesuccinocarboxamide synthase, EC 6.3.2.6
   5-amino-1-(5-phospho-D-ribosyl)imidazole-4-carboxylate + L-aspartate(1-) + ATP -> (S)-2-[5-Amino-1-(5-phospho-D-ribosyl)imidazole-4-carboxamido]succinate + ADP + H+ + phosphate  (cytosol)
   Genes: 655811.4.peg.1336

Subsystem: Purine synthesis